v1 (niazchebuet/mazie_CH): Reactions with no subsystem (part 45 of 94)
Organism: Zea mays
2256 reactions and 3193 genes.

- Malonyl-CoA + Decanoyl-Acps ⇌ CO2 + CoA + 3-Oxo-Dodecanoyl-Acps in the  Mesophyll plastid. MR00686[q], encoded by LOC100280787 or LOC100279707 or LOC100280787 or LOC103638222 or LOC100280787 or LOC542018 or LOC100280787 or GRMZM2G111677 or LOC100280787 or LOC100286138 or LOC100280787 or LOC100286138 or LOC100280787 or LOC100383498 or LOC100280787 or LOC100285592 or LOC100280787 or AC233893.1_FGP003 or LOC100280787 or LOC103640425 or LOC100280787 or LOC100501899 or LOC100280787 or LOC100191621 or LOC100280787 or LOC100283134 or LOC100280787 or LOC100280304 or LOC100280787 or LOC100279917 or LOC100280787 or LOC100382314 or LOC100280787 or LOC100382638 or LOC100280787 or LOC103630762 or LOC100280787 or LOC100192519 or LOC100280787 or LOC100274137 or LOC100280787 or LOC100285225 or LOC100280787 or LOC100501504 or LOC100280787 or LOC100191738 or LOC100280787 or LOC100272813 or LOC100280787 or LOC100283095 or LOC100280787 or LOC100280714 or LOC100280787 or LOC100193451 or LOC100280787 or LOC100283031 or LOC100280787 or LOC100191595 or LOC100280787 or LOC103633519 or LOC100280787 or LOC100281769 or LOC100280787 or LOC100286157 or LOC100280787 or LOC100284244 or LOC100280787 or LOC100281789 or LOC100279707 or LOC103638222 or LOC100279707 or LOC542018 or LOC100279707 or GRMZM2G111677 or LOC100279707 or LOC100286138 or LOC100279707 or LOC100286138 or LOC100279707 or LOC100383498 or LOC100279707 or LOC100285592 or LOC100279707 or AC233893.1_FGP003 or LOC100279707 or LOC103640425 or LOC100279707 or LOC100501899 or LOC100279707 or LOC100191621 or LOC100279707 or LOC100283134 or LOC100279707 or LOC100280304 or LOC100279707 or LOC100279917 or LOC100279707 or LOC100382314 or LOC100279707 or LOC100382638 or LOC100279707 or LOC103630762 or LOC100279707 or LOC100192519 or LOC100279707 or LOC100274137 or LOC100279707 or LOC100285225 or LOC100279707 or LOC100501504 or LOC100279707 or LOC100191738 or LOC100279707 or LOC100272813 or LOC100279707 or LOC100283095 or LOC100279707 or LOC100280714 or LOC100279707 or LOC100193451 or LOC100279707 or LOC100283031 or LOC100279707 or LOC100191595 or LOC100279707 or LOC103633519 or LOC100279707 or LOC100281769 or LOC100279707 or LOC100286157 or LOC100279707 or LOC100284244 or LOC100279707 or LOC100281789 or LOC103638222 or LOC542018 or LOC103638222 or GRMZM2G111677 or LOC103638222 or LOC100286138 or LOC103638222 or LOC100286138 or LOC103638222 or LOC100383498 or LOC103638222 or LOC100285592 or LOC103638222 or AC233893.1_FGP003 or LOC103638222 or LOC103640425 or LOC103638222 or LOC100501899 or LOC103638222 or LOC100191621 or LOC103638222 or LOC100283134 or LOC103638222 or LOC100280304 or LOC103638222 or LOC100279917 or LOC103638222 or LOC100382314 or LOC103638222 or LOC100382638 or LOC103638222 or LOC103630762 or LOC103638222 or LOC100192519 or LOC103638222 or LOC100274137 or LOC103638222 or LOC100285225 or LOC103638222 or LOC100501504 or LOC103638222 or LOC100191738 or LOC103638222 or LOC100272813 or LOC103638222 or LOC100283095 or LOC103638222 or LOC100280714 or LOC103638222 or LOC100193451 or LOC103638222 or LOC100283031 or LOC103638222 or LOC100191595 or LOC103638222 or LOC103633519 or LOC103638222 or LOC100281769 or LOC103638222 or LOC100286157 or LOC103638222 or LOC100284244 or LOC103638222 or LOC100281789 or LOC542018 or GRMZM2G111677 or LOC542018 or LOC100286138 or LOC542018 or LOC100286138 or LOC542018 or LOC100383498 or LOC542018 or LOC100285592 or LOC542018 or AC233893.1_FGP003 or LOC542018 or LOC103640425 or LOC542018 or LOC100501899 or LOC542018 or LOC100191621 or LOC542018 or LOC100283134 or LOC542018 or LOC100280304 or LOC542018 or LOC100279917 or LOC542018 or LOC100382314 or LOC542018 or LOC100382638 or LOC542018 or LOC103630762 or LOC542018 or LOC100192519 or LOC542018 or LOC100274137 or LOC542018 or LOC100285225 or LOC542018 or LOC100501504 or LOC542018 or LOC100191738 or LOC542018 or LOC100272813 or LOC542018 or LOC100283095 or LOC542018 or LOC100280714 or LOC542018 or LOC100193451 or LOC542018 or LOC100283031 or LOC542018 or LOC100191595 or LOC542018 or LOC103633519 or LOC542018 or LOC100281769 or LOC542018 or LOC100286157 or LOC542018 or LOC100284244 or LOC542018 or LOC100281789 or GRMZM2G111677 or LOC100286138 or GRMZM2G111677 or LOC100286138 or GRMZM2G111677 or LOC100383498 or GRMZM2G111677 or LOC100285592 or GRMZM2G111677 or AC233893.1_FGP003 or GRMZM2G111677 or LOC103640425 or GRMZM2G111677 or LOC100501899 or GRMZM2G111677 or LOC100191621 or GRMZM2G111677 or LOC100283134 or GRMZM2G111677 or LOC100280304 or GRMZM2G111677 or LOC100279917 or GRMZM2G111677 or LOC100382314 or GRMZM2G111677 or LOC100382638 or GRMZM2G111677 or LOC103630762 or GRMZM2G111677 or LOC100192519 or GRMZM2G111677 or LOC100274137 or GRMZM2G111677 or LOC100285225 or GRMZM2G111677 or LOC100501504 or GRMZM2G111677 or LOC100191738 or GRMZM2G111677 or LOC100272813 or GRMZM2G111677 or LOC100283095 or GRMZM2G111677 or LOC100280714 or GRMZM2G111677 or LOC100193451 or GRMZM2G111677 or LOC100283031 or GRMZM2G111677 or LOC100191595 or GRMZM2G111677 or LOC103633519 or GRMZM2G111677 or LOC100281769 or GRMZM2G111677 or LOC100286157 or GRMZM2G111677 or LOC100284244 or GRMZM2G111677 or LOC100281789 or LOC100286138 or LOC100286138 or LOC100286138 or LOC100383498 or LOC100286138 or LOC100285592 or LOC100286138 or AC233893.1_FGP003 or LOC100286138 or LOC103640425 or LOC100286138 or LOC100501899 or LOC100286138 or LOC100191621 or LOC100286138 or LOC100283134 or LOC100286138 or LOC100280304 or LOC100286138 or LOC100279917 or LOC100286138 or LOC100382314 or LOC100286138 or LOC100382638 or LOC100286138 or LOC103630762 or LOC100286138 or LOC100192519 or LOC100286138 or LOC100274137 or LOC100286138 or LOC100285225 or LOC100286138 or LOC100501504 or LOC100286138 or LOC100191738 or LOC100286138 or LOC100272813 or LOC100286138 or LOC100283095 or LOC100286138 or LOC100280714 or LOC100286138 or LOC100193451 or LOC100286138 or LOC100283031 or LOC100286138 or LOC100191595 or LOC100286138 or LOC103633519 or LOC100286138 or LOC100281769 or LOC100286138 or LOC100286157 or LOC100286138 or LOC100284244 or LOC100286138 or LOC100281789 or LOC100286138 or LOC100383498 or LOC100286138 or LOC100285592 or LOC100286138 or AC233893.1_FGP003 or LOC100286138 or LOC103640425 or LOC100286138 or LOC100501899 or LOC100286138 or LOC100191621 or LOC100286138 or LOC100283134 or LOC100286138 or LOC100280304 or LOC100286138 or LOC100279917 or LOC100286138 or LOC100382314 or LOC100286138 or LOC100382638 or LOC100286138 or LOC103630762 or LOC100286138 or LOC100192519 or LOC100286138 or LOC100274137 or LOC100286138 or LOC100285225 or LOC100286138 or LOC100501504 or LOC100286138 or LOC100191738 or LOC100286138 or LOC100272813 or LOC100286138 or LOC100283095 or LOC100286138 or LOC100280714 or LOC100286138 or LOC100193451 or LOC100286138 or LOC100283031 or LOC100286138 or LOC100191595 or LOC100286138 or LOC103633519 or LOC100286138 or LOC100281769 or LOC100286138 or LOC100286157 or LOC100286138 or LOC100284244 or LOC100286138 or LOC100281789 or LOC100383498 or LOC100285592 or LOC100383498 or AC233893.1_FGP003 or LOC100383498 or LOC103640425 or LOC100383498 or LOC100501899 or LOC100383498 or LOC100191621 or LOC100383498 or LOC100283134 or LOC100383498 or LOC100280304 or LOC100383498 or LOC100279917 or LOC100383498 or LOC100382314 or LOC100383498 or LOC100382638 or LOC100383498 or LOC103630762 or LOC100383498 or LOC100192519 or LOC100383498 or LOC100274137 or LOC100383498 or LOC100285225 or LOC100383498 or LOC100501504 or LOC100383498 or LOC100191738 or LOC100383498 or LOC100272813 or LOC100383498 or LOC100283095 or LOC100383498 or LOC100280714 or LOC100383498 or LOC100193451 or LOC100383498 or LOC100283031 or LOC100383498 or LOC100191595 or LOC100383498 or LOC103633519 or LOC100383498 or LOC100281769 or LOC100383498 or LOC100286157 or LOC100383498 or LOC100284244 or LOC100383498 or LOC100281789 or LOC100285592 or AC233893.1_FGP003 or LOC100285592 or LOC103640425 or LOC100285592 or LOC100501899 or LOC100285592 or LOC100191621 or LOC100285592 or LOC100283134 or LOC100285592 or LOC100280304 or LOC100285592 or LOC100279917 or LOC100285592 or LOC100382314 or LOC100285592 or LOC100382638 or LOC100285592 or LOC103630762 or LOC100285592 or LOC100192519 or LOC100285592 or LOC100274137 or LOC100285592 or LOC100285225 or LOC100285592 or LOC100501504 or LOC100285592 or LOC100191738 or LOC100285592 or LOC100272813 or LOC100285592 or LOC100283095 or LOC100285592 or LOC100280714 or LOC100285592 or LOC100193451 or LOC100285592 or LOC100283031 or LOC100285592 or LOC100191595 or LOC100285592 or LOC103633519 or LOC100285592 or LOC100281769 or LOC100285592 or LOC100286157 or LOC100285592 or LOC100284244 or LOC100285592 or LOC100281789 or AC233893.1_FGP003 or LOC103640425 or AC233893.1_FGP003 or LOC100501899 or AC233893.1_FGP003 or LOC100191621 or AC233893.1_FGP003 or LOC100283134 or AC233893.1_FGP003 or LOC100280304 or AC233893.1_FGP003 or LOC100279917 or AC233893.1_FGP003 or LOC100382314 or AC233893.1_FGP003 or LOC100382638 or AC233893.1_FGP003 or LOC103630762 or AC233893.1_FGP003 or LOC100192519 or AC233893.1_FGP003 or LOC100274137 or AC233893.1_FGP003 or LOC100285225 or AC233893.1_FGP003 or LOC100501504 or AC233893.1_FGP003 or LOC100191738 or AC233893.1_FGP003 or LOC100272813 or AC233893.1_FGP003 or LOC100283095 or AC233893.1_FGP003 or LOC100280714 or AC233893.1_FGP003 or LOC100193451 or AC233893.1_FGP003 or LOC100283031 or AC233893.1_FGP003 or LOC100191595 or AC233893.1_FGP003 or LOC103633519 or AC233893.1_FGP003 or LOC100281769 or AC233893.1_FGP003 or LOC100286157 or AC233893.1_FGP003 or LOC100284244 or AC233893.1_FGP003 or LOC100281789 or LOC103640425 or LOC100501899 or LOC103640425 or LOC100191621 or LOC103640425 or LOC100283134 or LOC103640425 or LOC100280304 or LOC103640425 or LOC100279917 or LOC103640425 or LOC100382314 or LOC103640425 or LOC100382638 or LOC103640425 or LOC103630762 or LOC103640425 or LOC100192519 or LOC103640425 or LOC100274137 or LOC103640425 or LOC100285225 or LOC103640425 or LOC100501504 or LOC103640425 or LOC100191738 or LOC103640425 or LOC100272813 or LOC103640425 or LOC100283095 or LOC103640425 or LOC100280714 or LOC103640425 or LOC100193451 or LOC103640425 or LOC100283031 or LOC103640425 or LOC100191595 or LOC103640425 or LOC103633519 or LOC103640425 or LOC100281769 or LOC103640425 or LOC100286157 or LOC103640425 or LOC100284244 or LOC103640425 or LOC100281789 or LOC100501899 or LOC100191621 or LOC100501899 or LOC100283134 or LOC100501899 or LOC100280304 or LOC100501899 or LOC100279917 or LOC100501899 or LOC100382314 or LOC100501899 or LOC100382638 or LOC100501899 or LOC103630762 or LOC100501899 or LOC100192519 or LOC100501899 or LOC100274137 or LOC100501899 or LOC100285225 or LOC100501899 or LOC100501504 or LOC100501899 or LOC100191738 or LOC100501899 or LOC100272813 or LOC100501899 or LOC100283095 or LOC100501899 or LOC100280714 or LOC100501899 or LOC100193451 or LOC100501899 or LOC100283031 or LOC100501899 or LOC100191595 or LOC100501899 or LOC103633519 or LOC100501899 or LOC100281769 or LOC100501899 or LOC100286157 or LOC100501899 or LOC100284244 or LOC100501899 or LOC100281789 or LOC100191621 or LOC100283134 or LOC100191621 or LOC100280304 or LOC100191621 or LOC100279917 or LOC100191621 or LOC100382314 or LOC100191621 or LOC100382638 or LOC100191621 or LOC103630762 or LOC100191621 or LOC100192519 or LOC100191621 or LOC100274137 or LOC100191621 or LOC100285225 or LOC100191621 or LOC100501504 or LOC100191621 or LOC100191738 or LOC100191621 or LOC100272813 or LOC100191621 or LOC100283095 or LOC100191621 or LOC100280714 or LOC100191621 or LOC100193451 or LOC100191621 or LOC100283031 or LOC100191621 or LOC100191595 or LOC100191621 or LOC103633519 or LOC100191621 or LOC100281769 or LOC100191621 or LOC100286157 or LOC100191621 or LOC100284244 or LOC100191621 or LOC100281789 or LOC100283134 or LOC100280304 or LOC100283134 or LOC100279917 or LOC100283134 or LOC100382314 or LOC100283134 or LOC100382638 or LOC100283134 or LOC103630762 or LOC100283134 or LOC100192519 or LOC100283134 or LOC100274137 or LOC100283134 or LOC100285225 or LOC100283134 or LOC100501504 or LOC100283134 or LOC100191738 or LOC100283134 or LOC100272813 or LOC100283134 or LOC100283095 or LOC100283134 or LOC100280714 or LOC100283134 or LOC100193451 or LOC100283134 or LOC100283031 or LOC100283134 or LOC100191595 or LOC100283134 or LOC103633519 or LOC100283134 or LOC100281769 or LOC100283134 or LOC100286157 or LOC100283134 or LOC100284244 or LOC100283134 or LOC100281789 or LOC100280304 or LOC100279917 or LOC100280304 or LOC100382314 or LOC100280304 or LOC100382638 or LOC100280304 or LOC103630762 or LOC100280304 or LOC100192519 or LOC100280304 or LOC100274137 or LOC100280304 or LOC100285225 or LOC100280304 or LOC100501504 or LOC100280304 or LOC100191738 or LOC100280304 or LOC100272813 or LOC100280304 or LOC100283095 or LOC100280304 or LOC100280714 or LOC100280304 or LOC100193451 or LOC100280304 or LOC100283031 or LOC100280304 or LOC100191595 or LOC100280304 or LOC103633519 or LOC100280304 or LOC100281769 or LOC100280304 or LOC100286157 or LOC100280304 or LOC100284244 or LOC100280304 or LOC100281789 or LOC100279917 or LOC100382314 or LOC100279917 or LOC100382638 or LOC100279917 or LOC103630762 or LOC100279917 or LOC100192519 or LOC100279917 or LOC100274137 or LOC100279917 or LOC100285225 or LOC100279917 or LOC100501504 or LOC100279917 or LOC100191738 or LOC100279917 or LOC100272813 or LOC100279917 or LOC100283095 or LOC100279917 or LOC100280714 or LOC100279917 or LOC100193451 or LOC100279917 or LOC100283031 or LOC100279917 or LOC100191595 or LOC100279917 or LOC103633519 or LOC100279917 or LOC100281769 or LOC100279917 or LOC100286157 or LOC100279917 or LOC100284244 or LOC100279917 or LOC100281789 or LOC100382314 or LOC100382638 or LOC100382314 or LOC103630762 or LOC100382314 or LOC100192519 or LOC100382314 or LOC100274137 or LOC100382314 or LOC100285225 or LOC100382314 or LOC100501504 or LOC100382314 or LOC100191738 or LOC100382314 or LOC100272813 or LOC100382314 or LOC100283095 or LOC100382314 or LOC100280714 or LOC100382314 or LOC100193451 or LOC100382314 or LOC100283031 or LOC100382314 or LOC100191595 or LOC100382314 or LOC103633519 or LOC100382314 or LOC100281769 or LOC100382314 or LOC100286157 or LOC100382314 or LOC100284244 or LOC100382314 or LOC100281789 or LOC100382638 or LOC103630762 or LOC100382638 or LOC100192519 or LOC100382638 or LOC100274137 or LOC100382638 or LOC100285225 or LOC100382638 or LOC100501504 or LOC100382638 or LOC100191738 or LOC100382638 or LOC100272813 or LOC100382638 or LOC100283095 or LOC100382638 or LOC100280714 or LOC100382638 or LOC100193451 or LOC100382638 or LOC100283031 or LOC100382638 or LOC100191595 or LOC100382638 or LOC103633519 or LOC100382638 or LOC100281769 or LOC100382638 or LOC100286157 or LOC100382638 or LOC100284244 or LOC100382638 or LOC100281789 or LOC103630762 or LOC100192519 or LOC103630762 or LOC100274137 or LOC103630762 or LOC100285225 or LOC103630762 or LOC100501504 or LOC103630762 or LOC100191738 or LOC103630762 or LOC100272813 or LOC103630762 or LOC100283095 or LOC103630762 or LOC100280714 or LOC103630762 or LOC100193451 or LOC103630762 or LOC100283031 or LOC103630762 or LOC100191595 or LOC103630762 or LOC103633519 or LOC103630762 or LOC100281769 or LOC103630762 or LOC100286157 or LOC103630762 or LOC100284244 or LOC103630762 or LOC100281789 or LOC100192519 or LOC100274137 or LOC100192519 or LOC100285225 or LOC100192519 or LOC100501504 or LOC100192519 or LOC100191738 or LOC100192519 or LOC100272813 or LOC100192519 or LOC100283095 or LOC100192519 or LOC100280714 or LOC100192519 or LOC100193451 or LOC100192519 or LOC100283031 or LOC100192519 or LOC100191595 or LOC100192519 or LOC103633519 or LOC100192519 or LOC100281769 or LOC100192519 or LOC100286157 or LOC100192519 or LOC100284244 or LOC100192519 or LOC100281789 or LOC100274137 or LOC100285225 or LOC100274137 or LOC100501504 or LOC100274137 or LOC100191738 or LOC100274137 or LOC100272813 or LOC100274137 or LOC100283095 or LOC100274137 or LOC100280714 or LOC100274137 or LOC100193451 or LOC100274137 or LOC100283031 or LOC100274137 or LOC100191595 or LOC100274137 or LOC103633519 or LOC100274137 or LOC100281769 or LOC100274137 or LOC100286157 or LOC100274137 or LOC100284244 or LOC100274137 or LOC100281789 or LOC100285225 or LOC100501504 or LOC100285225 or LOC100191738 or LOC100285225 or LOC100272813 or LOC100285225 or LOC100283095 or LOC100285225 or LOC100280714 or LOC100285225 or LOC100193451 or LOC100285225 or LOC100283031 or LOC100285225 or LOC100191595 or LOC100285225 or LOC103633519 or LOC100285225 or LOC100281769 or LOC100285225 or LOC100286157 or LOC100285225 or LOC100284244 or LOC100285225 or LOC100281789 or LOC100501504 or LOC100191738 or LOC100501504 or LOC100272813 or LOC100501504 or LOC100283095 or LOC100501504 or LOC100280714 or LOC100501504 or LOC100193451 or LOC100501504 or LOC100283031 or LOC100501504 or LOC100191595 or LOC100501504 or LOC103633519 or LOC100501504 or LOC100281769 or LOC100501504 or LOC100286157 or LOC100501504 or LOC100284244 or LOC100501504 or LOC100281789 or LOC100191738 or LOC100272813 or LOC100191738 or LOC100283095 or LOC100191738 or LOC100280714 or LOC100191738 or LOC100193451 or LOC100191738 or LOC100283031 or LOC100191738 or LOC100191595 or LOC100191738 or LOC103633519 or LOC100191738 or LOC100281769 or LOC100191738 or LOC100286157 or LOC100191738 or LOC100284244 or LOC100191738 or LOC100281789 or LOC100272813 or LOC100283095 or LOC100272813 or LOC100280714 or LOC100272813 or LOC100193451 or LOC100272813 or LOC100283031 or LOC100272813 or LOC100191595 or LOC100272813 or LOC103633519 or LOC100272813 or LOC100281769 or LOC100272813 or LOC100286157 or LOC100272813 or LOC100284244 or LOC100272813 or LOC100281789 or LOC100283095 or LOC100280714 or LOC100283095 or LOC100193451 or LOC100283095 or LOC100283031 or LOC100283095 or LOC100191595 or LOC100283095 or LOC103633519 or LOC100283095 or LOC100281769 or LOC100283095 or LOC100286157 or LOC100283095 or LOC100284244 or LOC100283095 or LOC100281789 or LOC100280714 or LOC100193451 or LOC100280714 or LOC100283031 or LOC100280714 or LOC100191595 or LOC100280714 or LOC103633519 or LOC100280714 or LOC100281769 or LOC100280714 or LOC100286157 or LOC100280714 or LOC100284244 or LOC100280714 or LOC100281789 or LOC100193451 or LOC100283031 or LOC100193451 or LOC100191595 or LOC100193451 or LOC103633519 or LOC100193451 or LOC100281769 or LOC100193451 or LOC100286157 or LOC100193451 or LOC100284244 or LOC100193451 or LOC100281789 or LOC100283031 or LOC100191595 or LOC100283031 or LOC103633519 or LOC100283031 or LOC100281769 or LOC100283031 or LOC100286157 or LOC100283031 or LOC100284244 or LOC100283031 or LOC100281789 or LOC100191595 or LOC103633519 or LOC100191595 or LOC100281769 or LOC100191595 or LOC100286157 or LOC100191595 or LOC100284244 or LOC100191595 or LOC100281789 or LOC103633519 or LOC100281769 or LOC103633519 or LOC100286157 or LOC103633519 or LOC100284244 or LOC103633519 or LOC100281789 or LOC100281769 or LOC100286157 or LOC100281769 or LOC100284244 or LOC100281769 or LOC100281789 or LOC100286157 or LOC100284244 or LOC100286157 or LOC100281789 or LOC100284244 or LOC100281789.